One subsystem of Coproplasma_stercoravium_corn_gapFilled_adapted (ParkinsonLab/Chicken_microbiome), a genome-scale metabolic model of an organism or community that the file does not name: 3 reactions and 2 genes.

reaction | equation | compartment | EC | gene rule | PMID
D-erythrose 4-phosphate:NAD+ oxidoreductase | H2O + NAD + D-Erythrose4-phosphate <=> 2 H+ + NADH + 4-Phosphoerythronate | cytosol | 1.2.1.72 | k141_1157_6446_5445 | -
3-Phosphoserine:2-oxoglutarate aminotransferase | 2-Oxoglutarate + phosphoserine <=> L-Glutamate + 3-Phosphonooxypyruvate | cytosol | 2.6.1.52 | k141_415_2349_1282 | -
O-Phospho-4-hydroxy-L-threonine:2-oxoglutarate aminotransferase | 2-Oxoglutarate + 4-(Phosphonooxy)-threonine <=> L-Glutamate + 2-Oxo-3-hydroxy-4-phosphobutanoate | cytosol | 2.6.1.52 | k141_415_2349_1282 | -

Genes: k141_1157_6446_5445, k141_415_2349_1282

Subsystem: pyridoxal 5'-phosphate biosynthesis I